One subsystem of Methylobacterium_sp__Leaf92_SEED_model (roschlec/phdproject), a genome-scale metabolic model of Methylobacterium sp. Leaf92: 10 reactions and 17 genes.
The model file names no subsystems; reactions are grouped by the subsystem or pathway that their identifiers have in BiGG, VMH, KEGG or MetaCyc, so a group may be only a fragment of its pathway.

1. solanesyl-diphosphate:4-hydroxybenzoate nonaprenyltransferase, EC 2.5.1.39
   4-Hydroxybenzoate + Solanesyl diphosphate ⇌ PPi + H+ + Nonaprenyl-4-hydroxybenzoate  (cytosol_0)
   Genes: fig|1736248.4.peg.86

2. rxn03397_c0, EC 2.1.1.201
   S-Adenosyl-L-methionine + 2-Octaprenyl-6-methoxy-1,4-benzoquinone → S-Adenosyl-homocysteine + H+ + 2-Octaprenyl-3-methyl-6-methoxy-1,4-benzoquinone  (cytosol_0)
   Genes: fig|1736248.4.peg.4324 or fig|1736248.4.peg.2103

3. 3-demethylubiquinone-9 3-o-methyltransferase, EC 2.1.1.64
   S-Adenosyl-L-methionine + 2-Octaprenyl-3-methyl-5-hydroxy-6-methoxy-1,4-benzoquinone ⇌ S-Adenosyl-homocysteine + H+ + Ubiquinone-8  (cytosol_0)
   Genes: fig|1736248.4.peg.150

4. S adenosyl L methionine 3 all trans octaprenylbenzene 1 2 diol 2 O methyltransferase, EC 2.1.1.222
   S-Adenosyl-L-methionine + 2-Octaprenyl-6-hydroxyphenol ⇌ S-Adenosyl-homocysteine + H+ + 2-Octaprenyl-6-methoxyphenol  (cytosol_0)
   Genes: fig|1736248.4.peg.150

5. 2 Octaprenyl 3 methyl 6 methoxy 1 4 benzoquinone NADPH2 oxygen oxidoreductase, EC 1.14.13.-
   H+ + 2-Octaprenyl-3-methyl-6-methoxy-1,4-benzoquinone + O2 + NADPH → H2O + 2-Octaprenyl-3-methyl-5-hydroxy-6-methoxy-1,4-benzoquinone + NADP  (cytosol_0)
   Genes: unknown gene

6. L-Tyrosine:2-oxoglutarate aminotransferase, EC 2.6.1.1, 2.6.1.5, 2.6.1.57
   2-Oxoglutarate + L-Tyrosine ⇌ L-Glutamate + p-hydroxyphenylpyruvate  (cytosol_0)
   Genes: (fig|1736248.4.peg.654 or fig|1736248.4.peg.3391 or fig|1736248.4.peg.1044 or fig|1736248.4.peg.3137 or fig|1736248.4.peg.2334 or fig|1736248.4.peg.1114 or fig|1736248.4.peg.2392 or fig|1736248.4.peg.2829 or fig|1736248.4.peg.2331 or fig|1736248.4.peg.2789 or fig|1736248.4.peg.1584) or (fig|1736248.4.peg.4403 and unknown gene)

7. all trans octaprenyl diphosphate 4 hydroxybenzoate 3 octaprenyltransferase, EC 2.5.1.-, 2.5.1.39
   4-Hydroxybenzoate + Farnesylfarnesylgeraniol → PPi + H+ + 3-Octaprenyl-4-hydroxybenzoate  (cytosol_0)
   Genes: fig|1736248.4.peg.86

8. 3 octaprenyl 4 hydroxybenzoate carboxy lyase, EC 4.1.1.-
   3-Octaprenyl-4-hydroxybenzoate + H+ → CO2 + 2-Octaprenylphenol  (cytosol_0)
   Genes: unknown gene

9. rxn03394, EC 1.14.13.-
   NADPH + O2 + H+ + 2-Octaprenylphenol → H2O + NADP + 2-Octaprenyl-6-hydroxyphenol  (cytosol_0)
   Genes: fig|1736248.4.peg.2102

10. rxn04674, EC 2.1.1.163
   S-Adenosyl-L-methionine + Demethylphylloquinone → S-Adenosyl-homocysteine + H+ + Vitamin K1  (cytosol_0)
   Genes: fig|1736248.4.peg.4324 or fig|1736248.4.peg.2103

Genes: fig|1736248.4.peg.150, fig|1736248.4.peg.86, fig|1736248.4.peg.4324, fig|1736248.4.peg.2103, fig|1736248.4.peg.654, fig|1736248.4.peg.3391, fig|1736248.4.peg.1044, fig|1736248.4.peg.3137, fig|1736248.4.peg.2334, fig|1736248.4.peg.1114, fig|1736248.4.peg.2392, fig|1736248.4.peg.2829, fig|1736248.4.peg.2331, fig|1736248.4.peg.2789, fig|1736248.4.peg.1584, fig|1736248.4.peg.4403, fig|1736248.4.peg.2102

Subsystem: Ubiquinone and other terpenoid-quinone biosynthesis